One subsystem of Model Exported from COBRA Toolbox (emilpaulitz/PCM), a genome-scale metabolic model of an organism or community that the file does not name: 6 reactions and 2 genes.

reaction | equation | compartment | EC | gene rule | PMID
ATP:UDP phosphotransferase | Adenosine 5-triphosphate + Uridine diphosphate + 0.00284732 prot_G01474 → Adenosine 5-diphosphate + Uridine triphosphate | chloroplast | 2.7.4.6 | ATAre_1_5G61000 | -
ATP:UMP phosphotransferase (reversible) | Adenosine 5-diphosphate + Uridine diphosphate + 1.17539 prot_Q9LSA9 → Adenosine 5-triphosphate + Uridine 5-phosphate | chloroplast | 2.7.4.14, 2.7.4.22 | At3g18680 | -
ATP:UMP phosphotransferase | Adenosine 5-triphosphate + Uridine 5-phosphate + 1.17539 prot_Q9LSA9 → Adenosine 5-diphosphate + Uridine diphosphate | chloroplast | 2.7.4.14, 2.7.4.22 | At3g18680 | -
ATP:CMP phosphotransferase (reversible) | Adenosine 5-diphosphate + CDP + 0.448197 prot_standard → Adenosine 5-triphosphate + Cytidine 5-monophosphate | chloroplast | 2.7.4.14, 2.7.4.25 | - | -
ATP:CMP phosphotransferase | Adenosine 5-triphosphate + Cytidine 5-monophosphate + 0.448197 prot_standard → Adenosine 5-diphosphate + CDP | chloroplast | 2.7.4.14, 2.7.4.25 | - | -
ATP:CDP phosphotransferase | Adenosine 5-triphosphate + CDP + 0.00284732 prot_G01474 → Adenosine 5-diphosphate + Cytidine triphosphate | chloroplast | 2.7.4.6 | ATAre_1_5G61000 | -

Genes: ATAre_1_5G61000, At3g18680

Subsystem: MetaCyc:pyrimidine ribonucleotides interconversion